One subsystem of Gut microbiome atlas model msp_0230, a genome-scale metabolic model of Alistipes inops == Tidjanibacter massiliensis (metagenomic species pangenome msp_0230): 16 reactions.
The model file names no subsystems; reactions are grouped by the subsystem or pathway that their identifiers have in BiGG, VMH, KEGG or MetaCyc, so a group may be only a fragment of its pathway.

reaction | equation | compartment | EC | gene rule | PMID
L-Glutamate:NADP+ oxidoreductase (deaminating) | NADPH + NH3 + 2-Oxoglutarate + H+ → H2O + NADP + L-Glutamate | cytosol | 1.4.1.3, 1.4.1.4 | - | -
L-Glutamate:ammonia ligase (ADP-forming) | ATP + NH3 + L-Glutamate → ADP + Phosphate + L-Glutamine + H+ | cytosol | 6.3.1.2 | - | -
L-Glutamate:NADP+ oxidoreductase (transaminating) | NADPH + 2-Oxoglutarate + L-Glutamine + H+ → NADP + 2 L-Glutamate | cytosol | 1.4.1.13 | - | -
L-Glutamate 1-carboxy-lyase | L-Glutamate + H+ → CO2 + GABA | cytosol | 4.1.1.15, 4.1.1.19 | - | -
4-Aminobutanoate:2-oxoglutarate aminotransferase | 2-Oxoglutarate + GABA ⇌ L-Glutamate + 4-Oxobutanoate | cytosol | 2.6.1.19 | - | -
L-Aspartate:2-oxoglutarate aminotransferase | 2-Oxoglutarate + L-Aspartate ⇌ L-Glutamate + Oxaloacetate | cytosol | 2.6.1.1 | - | -
L-1-Pyrroline-5-carboxylate:NAD+ oxidoreductase | NADH + L-Glutamate + H+ → 2 H2O + NAD + 1-Pyrroline-5-carboxylate | cytosol | 1.5.1.12 | - | -
L-1-Pyrroline-5-carboxylate:NAD+ oxidoreductase | NADPH + L-Glutamate + H+ → 2 H2O + NADP + 1-Pyrroline-5-carboxylate | cytosol | 1.5.1.12 | - | -
L-Glutamine amidohydrolase | H2O + L-Glutamine → NH3 + L-Glutamate | cytosol | 3.5.1.2, 3.5.1.38, 6.3.5.5 | - | -
L-aspartate:L-glutamine amido-ligase (AMP-forming) | H2O + ATP + L-Aspartate + L-Glutamine → PPi + AMP + L-Glutamate + L-Asparagine | cytosol | 6.3.5.4 | - | -
L-Asparagine amidohydrolase | H2O + L-Asparagine → NH3 + L-Aspartate | cytosol | 3.5.1.1, 3.5.1.38 | - | -
L-Aspartic acid:oxygen oxidoreductase (deaminating) | H2O + O2 + L-Aspartate → NH3 + H2O2 + Oxaloacetate | cytosol | 1.4.3.2, 1.4.3.16 | - | -
L-Aspartate ammonia-lyase | L-Aspartate → NH3 + Fumarate | cytosol | 3.5.1.38, 4.3.1.1 | - | -
L-Citrulline:L-aspartate ligase (AMP-forming) | ATP + L-Aspartate + Citrulline ⇌ PPi + AMP + L-Argininosuccinate | cytosol | 6.3.4.5 | - | -
N-(L-Argininosuccinate) arginie-lyase | L-Argininosuccinate → L-Arginine + Fumarate | cytosol | 4.3.2.1 | - | -
L-Glutamine:D-fructose-6-phosphate aminotransferase (hexose | L-Glutamine + D-fructose-6-phosphate → L-Glutamate + D-Glucosamine phosphate | cytosol | 2.6.1.16 | - | -

Subsystem: Alanine, aspartate and glutamate metabolism